# Fatty acid degradation - Novosphingobium sp. P6W
KEGG pathway nov00071
Organism: Novosphingobium sp. P6W (Prokaryotes > Bacteria > Alphaproteobacteria > Novosphingobium)
Derived from the reference map by orthology, which does not show that the pathway is active here.
Only part of this genome's gene assignments is listed here.
Class: Metabolism > Lipid metabolism

beta-Oxidation (module M00087, complete in this genome)
(1) Palmitoyl-CoA => trans-Hexadec-2-enoyl-CoA. Palmitoyl-CoA + FAD <=> trans-Hexadec-2-enoyl-CoA + FADH2 (R01279, EC 1.3.8.7, 1.3.8.8). Catalysed by acyl-CoA dehydrogenase: TQ38_005865, TQ38_015250, TQ38_024500, TQ38_027030, TQ38_027370; long-chain-acyl-CoA dehydrogenase: TQ38_024450.
(2) trans-Hexadec-2-enoyl-CoA <=> (S)-3-Hydroxyhexadecanoyl-CoA. (S)-3-Hydroxyhexadecanoyl-CoA <=> trans-Hexadec-2-enoyl-CoA + H2O (R04738, EC 4.2.1.17). Catalysed by enoyl-CoA hydratase: TQ38_006900.
(3) (S)-3-Hydroxyhexadecanoyl-CoA <=> 3-Oxopalmitoyl-CoA. (S)-3-Hydroxyhexadecanoyl-CoA + NAD+ <=> 3-Oxopalmitoyl-CoA + NADH + H+ (R04737, EC 1.1.1.35). Catalysed by 3-hydroxyacyl-CoA dehydrogenase: TQ38_012860.
(4) 3-Oxopalmitoyl-CoA <=> Tetradecanoyl-CoA + Acetyl-CoA. Tetradecanoyl-CoA + Acetyl-CoA <=> CoA + 3-Oxopalmitoyl-CoA (R03991, EC 2.3.1.16). Catalysed by acetyl-CoA acyltransferase: TQ38_027195, TQ38_012865, TQ38_024515, TQ38_027235.
(5) Tetradecanoyl-CoA => trans-Tetradec-2-enoyl-CoA. Tetradecanoyl-CoA + FAD <=> trans-Tetradec-2-enoyl-CoA + FADH2 (R03990, EC 1.3.8.7, 1.3.8.8). Catalysed by acyl-CoA dehydrogenase: TQ38_005865, TQ38_015250, TQ38_024500, TQ38_027030, TQ38_027370; long-chain-acyl-CoA dehydrogenase: TQ38_024450.
(6) trans-Tetradec-2-enoyl-CoA <=> (S)-3-Hydroxytetradecanoyl-CoA. (S)-3-Hydroxytetradecanoyl-CoA <=> trans-Tetradec-2-enoyl-CoA + H2O (R04740, EC 4.2.1.17). Catalysed by enoyl-CoA hydratase: TQ38_006900.
(7) (S)-3-Hydroxytetradecanoyl-CoA <=> 3-Oxotetradecanoyl-CoA. (S)-3-Hydroxytetradecanoyl-CoA + NAD+ <=> 3-Oxotetradecanoyl-CoA + NADH (R04739, EC 1.1.1.35). Catalysed by 3-hydroxyacyl-CoA dehydrogenase: TQ38_012860.
(8) 3-Oxotetradecanoyl-CoA <=> Lauroyl-CoA + Acetyl-CoA. Lauroyl-CoA + Acetyl-CoA <=> CoA + 3-Oxotetradecanoyl-CoA (R03858, EC 2.3.1.16). Catalysed by acetyl-CoA acyltransferase: TQ38_027195, TQ38_012865, TQ38_024515, TQ38_027235.
(9) Lauroyl-CoA => 2-trans-Dodecenoyl-CoA. Lauroyl-CoA + FAD <=> 2-trans-Dodecenoyl-CoA + FADH2 (R03857, EC 1.3.8.7, 1.3.8.8). Catalysed by acyl-CoA dehydrogenase: TQ38_005865, TQ38_015250, TQ38_024500, TQ38_027030, TQ38_027370; long-chain-acyl-CoA dehydrogenase: TQ38_024450.
(10) 2-trans-Dodecenoyl-CoA <=> (S)-3-Hydroxydodecanoyl-CoA. (S)-3-Hydroxydodecanoyl-CoA <=> 2-trans-Dodecenoyl-CoA + H2O (R04170, EC 4.2.1.17). Catalysed by enoyl-CoA hydratase: TQ38_006900.
(11) (S)-3-Hydroxydodecanoyl-CoA <=> 3-Oxododecanoyl-CoA. (S)-3-Hydroxydodecanoyl-CoA + NAD+ <=> 3-Oxododecanoyl-CoA + NADH + H+ (R04741, EC 1.1.1.35). Catalysed by 3-hydroxyacyl-CoA dehydrogenase: TQ38_012860.
(12) 3-Oxododecanoyl-CoA <=> Decanoyl-CoA + Acetyl-CoA. Decanoyl-CoA + Acetyl-CoA <=> CoA + 3-Oxododecanoyl-CoA (R04742, EC 2.3.1.16). Catalysed by acetyl-CoA acyltransferase: TQ38_027195, TQ38_012865, TQ38_024515, TQ38_027235.
(13) Decanoyl-CoA => trans-Dec-2-enoyl-CoA. Decanoyl-CoA + FAD <=> trans-Dec-2-enoyl-CoA + FADH2 (R04754, EC 1.3.8.7, 1.3.8.8). Catalysed by acyl-CoA dehydrogenase: TQ38_005865, TQ38_015250, TQ38_024500, TQ38_027030, TQ38_027370; long-chain-acyl-CoA dehydrogenase: TQ38_024450.
(14) trans-Dec-2-enoyl-CoA <=> (S)-Hydroxydecanoyl-CoA. (S)-Hydroxydecanoyl-CoA <=> trans-Dec-2-enoyl-CoA + H2O (R04744, EC 4.2.1.17). Catalysed by enoyl-CoA hydratase: TQ38_006900.
(15) (S)-Hydroxydecanoyl-CoA <=> 3-Oxodecanoyl-CoA. (S)-Hydroxydecanoyl-CoA + NAD+ <=> 3-Oxodecanoyl-CoA + NADH + H+ (R04743, EC 1.1.1.35). Catalysed by 3-hydroxyacyl-CoA dehydrogenase: TQ38_012860.
(16) 3-Oxodecanoyl-CoA <=> Octanoyl-CoA + Acetyl-CoA. Octanoyl-CoA + Acetyl-CoA <=> CoA + 3-Oxodecanoyl-CoA (R03778, EC 2.3.1.16). Catalysed by acetyl-CoA acyltransferase: TQ38_027195, TQ38_012865, TQ38_024515, TQ38_027235.
(17) Octanoyl-CoA => trans-Oct-2-enoyl-CoA. Octanoyl-CoA + FAD <=> trans-Oct-2-enoyl-CoA + FADH2 (R03777, EC 1.3.8.7, 1.3.8.8). Catalysed by acyl-CoA dehydrogenase: TQ38_005865, TQ38_015250, TQ38_024500, TQ38_027030, TQ38_027370; long-chain-acyl-CoA dehydrogenase: TQ38_024450.
(18) trans-Oct-2-enoyl-CoA <=> (S)-3-Hydroxyoctanoyl-CoA. (S)-3-Hydroxyoctanoyl-CoA <=> trans-Oct-2-enoyl-CoA + H2O (R04746, EC 4.2.1.17). Catalysed by enoyl-CoA hydratase: TQ38_006900.
(19) (S)-3-Hydroxyoctanoyl-CoA <=> 3-Oxooctanoyl-CoA. (S)-3-Hydroxyoctanoyl-CoA + NAD+ <=> 3-Oxooctanoyl-CoA + NADH + H+ (R04745, EC 1.1.1.35). Catalysed by 3-hydroxyacyl-CoA dehydrogenase: TQ38_012860.
(20) 3-Oxooctanoyl-CoA <=> Hexanoyl-CoA + Acetyl-CoA. Hexanoyl-CoA + Acetyl-CoA <=> CoA + 3-Oxooctanoyl-CoA (R04747, EC 2.3.1.16). Catalysed by acetyl-CoA acyltransferase: TQ38_027195, TQ38_012865, TQ38_024515, TQ38_027235.
(21) Hexanoyl-CoA => trans-Hex-2-enoyl-CoA. Hexanoyl-CoA + FAD <=> trans-Hex-2-enoyl-CoA + FADH2 (R04751, EC 1.3.8.7, 1.3.8.8). Catalysed by acyl-CoA dehydrogenase: TQ38_005865, TQ38_015250, TQ38_024500, TQ38_027030, TQ38_027370; long-chain-acyl-CoA dehydrogenase: TQ38_024450.
(22) trans-Hex-2-enoyl-CoA <=> (S)-Hydroxyhexanoyl-CoA. (S)-Hydroxyhexanoyl-CoA <=> trans-Hex-2-enoyl-CoA + H2O (R04749, EC 4.2.1.17). Catalysed by enoyl-CoA hydratase: TQ38_006900.
(23) (S)-Hydroxyhexanoyl-CoA <=> 3-Oxohexanoyl-CoA. (S)-Hydroxyhexanoyl-CoA + NAD+ <=> 3-Oxohexanoyl-CoA + NADH + H+ (R04748, EC 1.1.1.35). Catalysed by 3-hydroxyacyl-CoA dehydrogenase: TQ38_012860.
(24) 3-Oxohexanoyl-CoA <=> Butanoyl-CoA + Acetyl-CoA. Acetyl-CoA + Butanoyl-CoA <=> CoA + 3-Oxohexanoyl-CoA (R01177, EC 2.3.1.16, 2.3.1.9). Catalysed by acetyl-CoA C-acetyltransferase: TQ38_008195, TQ38_010715, TQ38_011180, TQ38_023000, TQ38_026785, TQ38_027195, TQ38_027525, TQ38_028120; acetyl-CoA acyltransferase: TQ38_027195, TQ38_012865, TQ38_024515, TQ38_027235.
(25) Butanoyl-CoA => Crotonoyl-CoA. Butanoyl-CoA + FAD <=> FADH2 + Crotonoyl-CoA (R01175, EC 1.3.8.7). Catalysed by acyl-CoA dehydrogenase: TQ38_005865, TQ38_015250, TQ38_024500, TQ38_027030, TQ38_027370.
(26) Crotonoyl-CoA <=> (S)-3-Hydroxybutanoyl-CoA. (S)-3-Hydroxybutanoyl-CoA <=> Crotonoyl-CoA + H2O (R03026, EC 4.2.1.17). Catalysed by enoyl-CoA hydratase: TQ38_006900.
(27) (S)-3-Hydroxybutanoyl-CoA <=> Acetoacetyl-CoA. (S)-3-Hydroxybutanoyl-CoA + NAD+ <=> Acetoacetyl-CoA + NADH + H+ (R01975, EC 1.1.1.35). Catalysed by 3-hydroxyacyl-CoA dehydrogenase: TQ38_012860.
(28) Acetoacetyl-CoA <=> Acetyl-CoA. 2 Acetyl-CoA <=> CoA + Acetoacetyl-CoA (R00238, EC 2.3.1.16, 2.3.1.9). Catalysed by acetyl-CoA C-acetyltransferase: TQ38_008195, TQ38_010715, TQ38_011180, TQ38_023000, TQ38_026785, TQ38_027195, TQ38_027525, TQ38_028120; acetyl-CoA acyltransferase: TQ38_027195, TQ38_012865, TQ38_024515, TQ38_027235.

Further reactions
Hexadecanoic acid <=> Palmitoyl-CoA. ATP + Hexadecanoic acid + CoA <=> AMP + Palmitoyl-CoA + Diphosphate (R01280, EC 6.2.1.3). Catalysed by long-chain-fatty-acid---CoA ligase: TQ38_001025, TQ38_005045, TQ38_012880.
Acyl-carrier protein + Long-chain fatty acid <=> Long-chain acyl-[acyl-carrier protein]. ATP + Long-chain fatty acid + Acyl-carrier protein <=> AMP + Diphosphate + Long-chain acyl-[acyl-carrier protein] (R01406, EC 6.2.1.20). Catalysed by acyl-[acyl-carrier-protein]-phospholipid O-acyltransferase / long-chain-fatty-acid--[acyl-carrier-protein] ligase: TQ38_016690.
Primary alcohol <=> Aldehyde. Primary alcohol + NAD+ <=> Aldehyde + NADH + H+ (R00623, EC 1.1.1.1). Catalysed by S-(hydroxymethyl)glutathione dehydrogenase / alcohol dehydrogenase: TQ38_022165, TQ38_027160, TQ38_027850.
Aldehyde <=> Fatty acid. Aldehyde + NAD+ + H2O <=> Fatty acid + NADH + H+ (R00631, EC 1.2.1.3). Catalysed by aldehyde dehydrogenase (NAD+): TQ38_004985, TQ38_010770, TQ38_015265, TQ38_017455, TQ38_026640.
Oxidized rubredoxin => Reduced rubredoxin. 2 Reduced rubredoxin + NAD+ + H+ <=> 2 Oxidized rubredoxin + NADH (R02000, EC 1.18.1.3). Catalysed by 3-phenylpropionate/trans-cinnamate dioxygenase ferredoxin reductase component: TQ38_016535.

Modules complete in this genome
beta-Oxidation, acyl-CoA synthesis (M00086)
beta-Oxidation (M00087)
